A KEGG organism pathway
Organism: Fermentimonas caenicola (Prokaryotes > Bacteria > Bacteroidota > Fermentimonas)
Genes are placed on KEGG's reference pathway by orthology. The organism may not use every step.
Only part of this genome's gene assignments is listed here. (part 4 of 4)

Further reactions:
- Dimethylallyl diphosphate <=> tRNA containing 6-isopentenyladenosine. Dimethylallyl diphosphate + tRNA adenine <=> Diphosphate + tRNA containing 6-isopentenyladenosine (R01122, EC 2.5.1.75). Catalysed by tRNA dimethylallyltransferase: miaA1-1 (ING2E5B_0305), miaA1-2 (ING2E5B_1206).
- 2-Oxobutanoate <=> Propanoyl-CoA. 2-Oxobutanoate + CoA <=> Propanoyl-CoA + Formate (R06987, EC 2.3.1.54). Catalysed by formate C-acetyltransferase: pflB.
- D-Fructose <=> D-Fructose 6-phosphate. ATP + D-Fructose <=> ADP + D-Fructose 6-phosphate (R00760, EC 2.7.1.4). Catalysed by fructokinase: ING2E5B_0617, ING2E5B_0903.
- D-Fructose 1-phosphate <=> Glycerone phosphate. D-Fructose 1-phosphate <=> Glycerone phosphate + D-Glyceraldehyde (R02568, EC 4.1.2.13). Catalysed by fructose-bisphosphate aldolase, class II: fba.
- alpha-D-Glucose <=> beta-D-Glucose (R01602, EC 5.1.3.3). Catalysed by aldose 1-epimerase: ING2E5B_1379.
- beta-D-Glucose <=> beta-D-Glucose 6-phosphate. ATP + beta-D-Glucose <=> ADP + beta-D-Glucose 6-phosphate (R01600, EC 2.7.1.2). Catalysed by glucokinase: ING2E5B_0547, ING2E5B_1462.
- CMP <=> Cytidine. CMP + H2O <=> Cytidine + Orthophosphate (R00511, EC 3.1.3.5). Catalysed by 5'/3'-nucleotidase: surE.
- Uracil <=> Cytosine. Cytosine + H2O <=> Uracil + Ammonia (R00974, EC 3.5.4.1). Catalysed by cytosine/creatinine deaminase: codA (ING2E5B_1870).
- CMP <=> Cytidine. ATP + Cytidine <=> ADP + CMP (R00513, EC 2.7.1.48). Catalysed by uridine kinase: ING2E5B_1529.
- CMP <=> Cytidine. UTP + Cytidine <=> UDP + CMP (R00516). Catalysed by uridine kinase: ING2E5B_1529.
- CMP <=> Cytidine. GTP + Cytidine <=> GDP + CMP (R00517, EC 2.7.1.48). Catalysed by uridine kinase: ING2E5B_1529.
- CMP <=> Cytidine. dATP + Cytidine <=> dADP + CMP (R01548). Catalysed by uridine kinase: ING2E5B_1529.
- CMP <=> Cytidine. dGTP + Cytidine <=> dGDP + CMP (R02091). Catalysed by uridine kinase: ING2E5B_1529.
- CMP <=> Cytidine. dCTP + Cytidine <=> dCDP + CMP (R02371). Catalysed by uridine kinase: ING2E5B_1529.
- CMP <=> Cytidine. dUTP + Cytidine <=> dUDP + CMP (R02372). Catalysed by uridine kinase: ING2E5B_1529.
- CDP <=> CMP. ATP + CMP <=> ADP + CDP (R00512, EC 2.7.4.25). Catalysed by CMP/dCMP kinase: cmk (ING2E5B_1562).
- Glutaconyl-1-CoA <=> Crotonoyl-CoA. Glutaconyl-1-CoA <=> Crotonoyl-CoA + CO2 (R03028, EC 1.3.8.6, 7.2.4.5). Catalysed by carboxybiotin decarboxylase: ING2E5B_1569, gcdB, ING2E5B_1666.
- L-Serine <=> 5,10-Methylenetetrahydromethanopterin. L-Serine + 5,6,7,8-Tetrahydromethanopterin <=> 5,10-Methylenetetrahydromethanopterin + Glycine + H2O (R09099, EC 2.1.2.1). Catalysed by glycine hydroxymethyltransferase: glyA.
- N-Acetyl-D-glucosamine <=> N-Acetyl-D-mannosamine (R01207, EC 5.1.3.8). Catalysed by N-acylglucosamine 2-epimerase: renBP (ING2E5B_2381).
- Chitobiose <=> N-Acetyl-D-glucosamine. Chitobiose + H2O <=> 2 N-Acetyl-D-glucosamine (R00022, EC 3.2.1.52). Catalysed by beta-N-acetylhexosaminidase: ING2E5B_1739; hexosaminidase: ING2E5B_0019.
- UMP <=> Uridine. UMP + H2O <=> Uridine + Orthophosphate (R00963, EC 3.1.3.5). Catalysed by 5'/3'-nucleotidase: surE.
- UMP <=> Uracil. UMP + Diphosphate <=> Uracil + 5-Phospho-alpha-D-ribose 1-diphosphate (R00966, EC 2.4.2.9). Catalysed by uracil phosphoribosyltransferase: upp (ING2E5B_2092).
- UMP <=> Uridine. UTP + Uridine <=> UDP + UMP (R00967). Catalysed by uridine kinase: ING2E5B_1529.
- UMP <=> Uridine. GTP + Uridine <=> GDP + UMP (R00968, EC 2.7.1.48). Catalysed by uridine kinase: ING2E5B_1529.
- UMP <=> Uridine. ITP + Uridine <=> IDP + UMP (R00970). Catalysed by uridine kinase: ING2E5B_1529.
- UMP <=> Uridine. dGTP + Uridine <=> dGDP + UMP (R01880). Catalysed by uridine kinase: ING2E5B_1529.
- UMP <=> Uridine. dTTP + Uridine <=> dTDP + UMP (R02097). Catalysed by uridine kinase: ING2E5B_1529.
- UMP <=> Uridine. dCTP + Uridine <=> dCDP + UMP (R02327). Catalysed by uridine kinase: ING2E5B_1529.
- UMP <=> Uridine. dUTP + Uridine <=> dUDP + UMP (R02332). Catalysed by uridine kinase: ING2E5B_1529.
- Thiamin diphosphate <=> Thiamin monophosphate. Thiamin diphosphate + H2O <=> Thiamin monophosphate + Orthophosphate (R00615, EC 3.6.1.-). Catalysed by ribosome biogenesis GTPase / thiamine phosphate phosphatase: rsgA.
- Inositol 1-phosphate <=> myo-Inositol. Inositol 1-phosphate + H2O <=> myo-Inositol + Orthophosphate (R01185, EC 3.1.3.25). Catalysed by myo-inositol-1(or 4)-monophosphatase: ING2E5B_1293.
- myo-Inositol <=> 2,4,6/3,5-Pentahydroxycyclohexanone. myo-Inositol + NAD+ <=> 2,4,6/3,5-Pentahydroxycyclohexanone + NADH + H+ (R01183, EC 1.1.1.18). Catalysed by myo-inositol 2-dehydrogenase / D-chiro-inositol 1-dehydrogenase: ING2E5B_1431, ING2E5B_1441.
- Menaquinone <=> Menaquinol. Menaquinone + H+ + NADH <=> Menaquinol + NAD+ (R02964, EC 1.6.5.2). Catalysed by NAD(P)H dehydrogenase (quinone): qorB (ING2E5B_2290).
- 2-Polyprenyl-6-methoxy-1,4-benzoquinone <=> 2-Polyprenyl-3-methyl-6-methoxy-1,4-benzoquinone. 2-Polyprenyl-6-methoxy-1,4-benzoquinone + S-Adenosyl-L-methionine <=> 2-Polyprenyl-3-methyl-6-methoxy-1,4-benzoquinone + S-Adenosyl-L-homocysteine (R08774). Catalysed by demethylmenaquinone methyltransferase / 2-methoxy-6-polyprenyl-1,4-benzoquinol methylase: ubiE.
- meso-2,6-Diaminoheptanedioate <=> UDP-N-acetylmuramoyl-L-alanyl-gamma-D-glutamyl-meso-2,6-diaminopimelate. ATP + UDP-N-acetylmuramoyl-L-alanyl-D-glutamate + meso-2,6-Diaminoheptanedioate <=> ADP + Orthophosphate + UDP-N-acetylmuramoyl-L-alanyl-gamma-D-glutamyl-meso-2,6-diaminopimelate (R02788, EC 6.3.2.13). Catalysed by UDP-N-acetylmuramoyl-L-alanyl-D-glutamate--2,6-diaminopimelate ligase: murE (ING2E5B_0224).
- UDP-N-acetylmuramoyl-L-alanyl-gamma-D-glutamyl-meso-2,6-diaminopimelate <=> UDP-N-acetylmuramoyl-L-alanyl-D-glutamyl-6-carboxy-L-lysyl-D-alanyl-D-alanine. ATP + UDP-N-acetylmuramoyl-L-alanyl-gamma-D-glutamyl-meso-2,6-diaminopimelate + D-Alanyl-D-alanine <=> ADP + Orthophosphate + UDP-N-acetylmuramoyl-L-alanyl-D-glutamyl-6-carboxy-L-lysyl-D-alanyl-D-alanine (R04617, EC 6.3.2.10). Catalysed by Alr-MurF fusion protein: ING2E5B_0297; UDP-N-acetylmuramoyl-tripeptide--D-alanyl-D-alanine ligase: murF (ING2E5B_0177).
- UDP-N-acetylmuramoyl-L-alanyl-D-glutamyl-6-carboxy-L-lysyl-D-alanyl-D-alanine <=> Undecaprenyl-diphospho-N-acetylmuramoyl-L-alanyl-D-glutamyl-meso-2,6-diaminopimeloyl-D-alanyl-D-alanine. UDP-N-acetylmuramoyl-L-alanyl-D-glutamyl-6-carboxy-L-lysyl-D-alanyl-D-alanine + di-trans,poly-cis-Undecaprenyl phosphate <=> UMP + Undecaprenyl-diphospho-N-acetylmuramoyl-L-alanyl-D-glutamyl-meso-2,6-diaminopimeloyl-D-alanyl-D-alanine (R05630, EC 2.7.8.13). Catalysed by phospho-N-acetylmuramoyl-pentapeptide-transferase: mraY (ING2E5B_0225).
- Undecaprenyl-diphospho-N-acetylmuramoyl-L-alanyl-D-glutamyl-meso-2,6-diaminopimeloyl-D-alanyl-D-alanine <=> Undecaprenyl-diphospho-N-acetylmuramoyl-(N-acetylglucosamine)-L-alanyl-D-glutamyl-meso-2,6-diaminopimeloyl-D-alanyl-D-alanine. Undecaprenyl-diphospho-N-acetylmuramoyl-L-alanyl-D-glutamyl-meso-2,6-diaminopimeloyl-D-alanyl-D-alanine + UDP-N-acetyl-alpha-D-glucosamine <=> Undecaprenyl-diphospho-N-acetylmuramoyl-(N-acetylglucosamine)-L-alanyl-D-glutamyl-meso-2,6-diaminopimeloyl-D-alanyl-D-alanine + UDP (R05032, EC 2.4.1.227). Catalysed by UDP-N-acetylglucosamine--N-acetylmuramyl-(pentapeptide) pyrophosphoryl-undecaprenol N-acetylglucosamine transferase: murG (ING2E5B_0228).
- Sucrose <=> D-Glucose + D-Fructose. Sucrose + H2O <=> D-Fructose + D-Glucose (R00801, EC 3.2.1.26). Catalysed by beta-fructofuranosidase: ING2E5B_0613.
- Cellulose <=> Cellodextrin. Cellulose + H2O <=> Cellulose + Cellodextrin (R11307, EC 3.2.1.4). Catalysed by endoglucanase: ING2E5B_1419.
- Cellodextrin <=> Cellobiose (R11308, EC 3.2.1.4). Catalysed by endoglucanase: ING2E5B_1419.
- L-Xylulose <=> L-Xylulose 1-phosphate. ATP + L-Xylulose <=> ADP + L-Xylulose 1-phosphate (R01902, EC 2.7.1.5). Catalysed by rhamnulokinase: rhaB (ING2E5B_1592).
- 3-Hydroxyanthranilate <=> Cinnavalininate. 2 3-Hydroxyanthranilate + 4 Oxygen <=> Cinnavalininate + 2 Superoxide + 2 Hydrogen peroxide + 2 H+ (R02670, EC 1.11.1.6). Catalysed by catalase: katA (ING2E5B_0119), katE (ING2E5B_0556).
- Nicotinate D-ribonucleotide <=> Nicotinate. Nicotinate D-ribonucleotide + Diphosphate + ADP + Orthophosphate <=> Nicotinate + 5-Phospho-alpha-D-ribose 1-diphosphate + ATP + H2O + H+ (R01724, EC 6.3.4.21). Catalysed by nicotinate phosphoribosyltransferase: pncB (ING2E5B_0796).
- Nicotinate D-ribonucleotide <=> Nicotinate D-ribonucleoside. Nicotinate D-ribonucleotide + H2O <=> Nicotinate D-ribonucleoside + Orthophosphate (R03346, EC 3.1.3.5). Catalysed by 5'/3'-nucleotidase: surE.
- Nicotinate D-ribonucleoside <=> Nicotinate. Nicotinate D-ribonucleoside + Orthophosphate <=> Nicotinate + alpha-D-Ribose 1-phosphate + H+ (R02295, EC 2.4.2.1). Catalysed by purine-nucleoside phosphorylase: punA.
- NAD+ <=> NADP+. ATP + NAD+ <=> ADP + NADP+ (R00104, EC 2.7.1.23). Catalysed by NAD+ kinase: ppnK (ING2E5B_1572).
- NAD+ <=> Nicotinamide. NAD+ + Histone N6-acetyl-L-lysine + H2O <=> Nicotinamide + Histone-L-lysine + O-Acetyl-ADP-ribose + H+ (R10633, EC 2.3.1.286). Catalysed by NAD-dependent protein deacetylase/lipoamidase: cobB (ING2E5B_2419).
- NAD+ <=> Nicotinamide. NAD+ + Protein N6-acetyl-L-lysine + H2O <=> Nicotinamide + Protein lysine + O-Acetyl-ADP-ribose + H+ (R10634, EC 2.3.1.286). Catalysed by NAD-dependent protein deacetylase/lipoamidase: cobB.
- NAD+ <=> NADP+. NADPH + NAD+ + H+ <=> NADP+ + NADH + H+ (R13176, EC 7.1.1.1). Catalysed by proton-translocating NAD(P)+ transhydrogenase subunit beta: ING2E5B_1056.
- dGDP <=> dGTP. dGTP + Pyruvate <=> dGDP + Phosphoenolpyruvate (R01858, EC 2.7.1.40). Catalysed by pyruvate kinase: pyk.
- dGDP <=> dGMP. ATP + dGMP <=> ADP + dGDP (R02090, EC 2.7.4.8). Catalysed by guanylate kinase: gmk.
- dCDP <=> dCMP. ATP + dCMP <=> ADP + dCDP (R01665, EC 2.7.4.25). Catalysed by CMP/dCMP kinase: cmk.
- 1,4-beta-D-Mannan <=> D-Mannose. 1,4-beta-D-Mannan + (n-1) H2O <=> n D-Mannose (R01332, EC 3.2.1.78). Catalysed by mannan endo-1,4-beta-mannosidase: ING2E5B_2181, ING2E5B_2182.
- L-Alanine <=> D-Alanine (R00401, EC 5.1.1.1). Catalysed by Alr-MurF fusion protein: ING2E5B_0297.
- Indole <=> L-Tryptophan. L-Serine + Indole <=> L-Tryptophan + H2O (R00674, EC 4.2.1.20). Catalysed by tryptophan synthase alpha chain: trpA; tryptophan synthase beta chain: trpB; tryptophan synthase beta chain: trpB2.
- Pyridoxal phosphate <=> Pyridoxamine phosphate. Pyridoxamine phosphate + H2O + Oxygen <=> Pyridoxal phosphate + Ammonia + Hydrogen peroxide (R00277, EC 1.4.3.5). Catalysed by pyridoxamine 5'-phosphate oxidase: pdxH.
- O-Phospho-L-serine <=> L-Cysteine. O-Phospho-L-serine + Hydrogen sulfide <=> L-Cysteine + Orthophosphate (R07274, EC 2.5.1.47). Catalysed by cysteine synthase: cysK1, cysK3.
- Thymidine <=> dTMP. dTMP + H2O <=> Thymidine + Orthophosphate (R01569, EC 3.1.3.5). Catalysed by 5'/3'-nucleotidase: surE.
- Maltose <=> D-Glucose. Amylose + n D-Glucose <=> n Maltose (R05196, EC 2.4.1.25). Catalysed by 4-alpha-glucanotransferase: ING2E5B_1065.
- Naringenin 7-O-beta-D-glucoside <=> Naringin. Naringin + H2O <=> Naringenin 7-O-beta-D-glucoside + beta-L-Rhamnose (R13064, EC 3.2.1.40). Catalysed by alpha-L-rhamnosidase: ING2E5B_1610.
- N-Acetylneuraminate <=> N-Acetyl-D-mannosamine. N-Acetylneuraminate <=> N-Acetyl-D-mannosamine + Pyruvate (R01811, EC 4.1.3.3). Catalysed by N-acetylneuraminate lyase: nanA (ING2E5B_2374).
- N-Acylsphingosine <=> Glucosylceramide. Glucosylceramide + H2O <=> D-Glucose + N-Acylsphingosine (R01498, EC 3.2.1.45). Catalysed by glucosylceramidase: neg-1 (ING2E5B_0331).
- Galactosylceramide <=> GM4. Galactosylceramide + N-Acetylneuraminate <=> GM4 + H2O (R04018, EC 3.2.1.18). Catalysed by sialidase-1: nanH (ING2E5B_2373).
- L-Ribulose 5-phosphate <=> L-Ribulose. ATP + L-Ribulose <=> ADP + L-Ribulose 5-phosphate (R02439, EC 2.7.1.16). Catalysed by L-ribulokinase: ING2E5B_2249.
- Propanoate <=> Propanoyl-CoA. ATP + Propanoate + CoA <=> AMP + Diphosphate + Propanoyl-CoA (R00925, EC 6.2.1.1). Catalysed by acetyl-CoA synthetase: Acsm4, acsA1, acsA3.
- Propanoate <=> Propanoyl phosphate. ATP + Propanoate <=> ADP + Propanoyl phosphate (R01353, EC 2.7.2.1). Catalysed by acetate kinase: ackA.
- D-Galactosamine 6-phosphate <=> D-Tagatose 6-phosphate. D-Galactosamine 6-phosphate + H2O <=> D-Tagatose 6-phosphate + Ammonia (R08365, EC 3.5.99.-). Catalysed by D-galactosamine 6-phosphate deaminase/isomerase: ING2E5B_2387.
- D-Tagatose 6-phosphate <=> D-Tagatose 1,6-bisphosphate. D-Tagatose 6-phosphate + ATP <=> D-Tagatose 1,6-bisphosphate + ADP (R03236, EC 2.7.1.11). Catalysed by 6-phosphofructokinase 1: pfkA2; ATP-dependent phosphofructokinase / diphosphate-dependent phosphofructokinase: pfkA3.
- D-Tagatose 6-phosphate <=> D-Tagatose 1,6-bisphosphate. CTP + D-Tagatose 6-phosphate <=> CDP + D-Tagatose 1,6-bisphosphate (R03237, EC 2.7.1.11). Catalysed by 6-phosphofructokinase 1: pfkA2.
- D-Tagatose 6-phosphate <=> D-Tagatose 1,6-bisphosphate. UTP + D-Tagatose 6-phosphate <=> UDP + D-Tagatose 1,6-bisphosphate (R03238, EC 2.7.1.11). Catalysed by 6-phosphofructokinase 1: pfkA2.
- D-Tagatose 6-phosphate <=> D-Tagatose 1,6-bisphosphate. ITP + D-Tagatose 6-phosphate <=> IDP + D-Tagatose 1,6-bisphosphate (R03239, EC 2.7.1.11). Catalysed by 6-phosphofructokinase 1: pfkA2.
- myo-Inositol 4-phosphate <=> myo-Inositol. myo-Inositol 4-phosphate + H2O <=> myo-Inositol + Orthophosphate (R01186, EC 3.1.3.25). Catalysed by myo-inositol-1(or 4)-monophosphatase: ING2E5B_1293.
- N-Carbamoylputrescine <=> Putrescine. N-Carbamoylputrescine + H2O <=> Putrescine + CO2 + Ammonia (R01152, EC 3.5.1.53). Catalysed by N-carbamoylputrescine amidase: CPA (ING2E5B_1683).
- Creatinine <=> N-Methylhydantoin. Creatinine + H2O <=> N-Methylhydantoin + Ammonia (R02922, EC 3.5.4.21). Catalysed by cytosine/creatinine deaminase: codA.
- 3'-Phosphoadenylyl sulfate <=> Adenylyl sulfate. 3'-Phosphoadenylyl sulfate + H2O <=> Adenylyl sulfate + Orthophosphate (R00508, EC 3.1.3.7). Catalysed by bifunctional oligoribonuclease and PAP phosphatase NrnA: ING2E5B_2448.
- Raffinose <=> Melibiose. Raffinose + H2O <=> Melibiose + D-Fructose (R02410, EC 3.2.1.26). Catalysed by beta-fructofuranosidase: ING2E5B_0613.
- Stachyose <=> D-Gal alpha 1->6D-Gal alpha 1->6D-Glucose. Stachyose + H2O <=> D-Gal alpha 1->6D-Gal alpha 1->6D-Glucose + D-Fructose (R03635, EC 3.2.1.26). Catalysed by beta-fructofuranosidase: ING2E5B_0613.
- sn-Glycerol 3-phosphate <=> Glycerone phosphate. sn-Glycerol 3-phosphate + NAD+ <=> Glycerone phosphate + NADH + H+ (R00842, EC 1.1.1.94). Catalysed by glycerol-3-phosphate dehydrogenase (NAD(P)+): ING2E5B_2389.
- sn-Glycerol 3-phosphate <=> Glycerone phosphate. sn-Glycerol 3-phosphate + NADP+ <=> Glycerone phosphate + NADPH + H+ (R00844, EC 1.1.1.94). Catalysed by glycerol-3-phosphate dehydrogenase (NAD(P)+): ING2E5B_2389.
- 1,2-Diacyl-sn-glycerol <=> Phosphatidate. ATP + 1,2-Diacyl-sn-glycerol <=> ADP + Phosphatidate (R02240, EC 2.7.1.107). Catalysed by diacylglycerol kinase (ATP): ING2E5B_0835.
- N-Acetyl-D-glucosamine 6-phosphate <=> N-Acetylmuramic acid 6-phosphate. (R)-Lactate + N-Acetyl-D-glucosamine 6-phosphate <=> N-Acetylmuramic acid 6-phosphate + H2O (R08555, EC 4.2.1.126). Catalysed by N-acetylmuramic acid 6-phosphate etherase: murQ (ING2E5B_1234).
- Globotriaosylceramide <=> Globoside. H2O + Globoside <=> N-Acetyl-D-galactosamine + Globotriaosylceramide (R05963, EC 3.2.1.52). Catalysed by hexosaminidase: ING2E5B_0019.
- GM3 <=> GM2. GM2 + H2O <=> GM3 + N-Acetyl-D-galactosamine (R06004, EC 3.2.1.52). Catalysed by hexosaminidase: ING2E5B_0019.
- 5-Dehydro-4-deoxy-D-glucuronate <=> (4S)-4,6-Dihydroxy-2,5-dioxohexanoate (R04383, EC 5.3.1.17). Catalysed by 4-deoxy-L-threo-5-hexosulose-uronate ketol-isomerase: kduI (ING2E5B_2323).
- D-Glucose 6-phosphate <=> D-Glucose. ATP + D-Glucose <=> ADP + D-Glucose 6-phosphate (R00299, EC 2.7.1.2). Catalysed by glucokinase: ING2E5B_0547, ING2E5B_1462.
- D-Glucose 6-phosphate <=> D-Fructose 6-phosphate (R00771, EC 5.3.1.9). Catalysed by glucose-6-phosphate isomerase: pgi.
- Lactosylceramide sulfate <=> Gangliotriaosylceramide-II3 sulfate. Gangliotriaosylceramide-II3 sulfate + H2O <=> Lactosylceramide sulfate + N-Acetyl-D-galactosamine (R12963, EC 3.2.1.52). Catalysed by hexosaminidase: ING2E5B_0019.
- Cys-Gly <=> Glycine + L-Cysteine. Cys-Gly + H2O <=> L-Cysteine + Glycine (R00899, EC 3.4.13.-). Catalysed by dipeptidase D: pepD1 (ING2E5B_0065), pepD3 (ING2E5B_1772).
- R-S-Cysteinylglycine <=> S-Substituted L-cysteine. R-S-Cysteinylglycine + H2O <=> S-Substituted L-cysteine + Glycine (R04951, EC 3.4.13.-). Catalysed by dipeptidase D: pepD1, pepD3.
- Glutathione disulfide <=> Glutathione. Hydrogen peroxide + 2 Glutathione <=> Glutathione disulfide + 2 H2O (R00274, EC 1.11.1.9). Catalysed by glutathione peroxidase: ING2E5B_1038.
- L-Fucose <=> L-Fuculose (R03163, EC 5.3.1.25, 5.3.1.3). Catalysed by L-fucose/D-arabinose isomerase: fucI (ING2E5B_2254).
- L-Asparagine <=> L-Aspartate. ATP + L-Aspartate + Ammonia <=> AMP + Diphosphate + L-Asparagine (R00483, EC 6.3.1.1). Catalysed by aspartate--ammonia ligase: asnA (ING2E5B_1032).
- L-Asparagine <=> L-Aspartate. L-Asparagine + H2O <=> L-Aspartate + Ammonia (R00485, EC 3.5.1.1). Catalysed by L-asparaginase: ansA (ING2E5B_0254).
- ITP <=> IMP. ITP + H2O <=> IMP + Diphosphate (R00720, EC 3.6.1.66). Catalysed by XTP/dITP diphosphohydrolase: ING2E5B_2130.
- ITP <=> IDP. ATP + IDP <=> ADP + ITP (R00722, EC 2.7.4.6). Catalysed by nucleoside-diphosphate kinase: ndk.
- Dolichyl phosphate D-mannose <=> GDP-mannose + Dolichyl phosphate. GDP-mannose + Dolichyl phosphate <=> GDP + Dolichyl phosphate D-mannose (R01009, EC 2.4.1.83). Catalysed by dolichol-phosphate mannosyltransferase: dpm1 (ING2E5B_1743).
- D-Ribose <=> D-Ribose 5-phosphate. ATP + D-Ribose <=> ADP + D-Ribose 5-phosphate (R01051, EC 2.7.1.15). Catalysed by ribokinase: rbsK (ING2E5B_0097).
- ADP-ribose <=> D-Ribose 5-phosphate. ADP-ribose + H2O <=> AMP + D-Ribose 5-phosphate (R01054, EC 3.6.1.13, 3.6.1.-). Catalysed by ADP-ribose diphosphatase: ING2E5B_1552.
- Butanoylphosphate <=> Butanoyl-CoA. Butanoyl-CoA + Orthophosphate <=> CoA + Butanoylphosphate (R01174, EC 2.3.1.19). Catalysed by phosphate butyryltransferase: ptb (ING2E5B_1867).
- 5-Methylcytosine <=> Thymine. 5-Methylcytosine + H2O <=> Thymine + Ammonia (R01411, EC 3.5.4.1). Catalysed by cytosine/creatinine deaminase: codA.
- Deoxycytidine <=> dCMP. dCMP + H2O <=> Deoxycytidine + Orthophosphate (R01664, EC 3.1.3.5). Catalysed by 5'/3'-nucleotidase: surE.
- Butanoylphosphate <=> Butanoic acid. ATP + Butanoic acid <=> ADP + Butanoylphosphate (R01688, EC 2.7.2.7). Catalysed by butyrate kinase: buk1 (ING2E5B_1866).
- Pyridoxal <=> Pyridoxamine. Pyridoxamine + H2O + Oxygen <=> Pyridoxal + Ammonia + Hydrogen peroxide (R01710, EC 1.4.3.5). Catalysed by pyridoxamine 5'-phosphate oxidase: pdxH.
- Pyridoxal <=> Pyridoxine. Pyridoxine + Oxygen <=> Pyridoxal + Hydrogen peroxide (R01711, EC 1.4.3.5). Catalysed by pyridoxamine 5'-phosphate oxidase: pdxH.
- O-Acetyl-L-homoserine <=> L-Homoserine. Acetyl-CoA + L-Homoserine <=> CoA + O-Acetyl-L-homoserine (R01776, EC 2.3.1.31). Catalysed by homoserine O-succinyltransferase/O-acetyltransferase: metA.
- Nicotinamide-beta-riboside <=> Nicotinamide. Nicotinamide-beta-riboside + Orthophosphate <=> Nicotinamide + alpha-D-Ribose 1-phosphate (R02294, EC 2.4.2.1). Catalysed by purine-nucleoside phosphorylase: punA.
- Nicotinamide-beta-riboside <=> Nicotinamide D-ribonucleotide. Nicotinamide D-ribonucleotide + H2O <=> Nicotinamide-beta-riboside + Orthophosphate (R02323, EC 3.1.3.5). Catalysed by 5'/3'-nucleotidase: surE.
- Nicotinamide D-ribonucleotide <=> NAD+. ATP + Nicotinamide D-ribonucleotide <=> Diphosphate + NAD+ (R00137, EC 2.7.7.18). Catalysed by nicotinate-nucleotide adenylyltransferase: nadD.
- L-Rhamnose <=> L-Rhamnulose (R02437, EC 5.3.1.14). Catalysed by L-rhamnose isomerase: rhaA (ING2E5B_1593).
- L-Rhamnulose <=> L-Rhamnulose 1-phosphate. ATP + L-Rhamnulose <=> ADP + L-Rhamnulose 1-phosphate (R03014, EC 2.7.1.5). Catalysed by rhamnulokinase: rhaB.
- Deoxyuridine <=> dUMP. dUMP + H2O <=> Deoxyuridine + Orthophosphate (R02102, EC 3.1.3.5). Catalysed by 5'/3'-nucleotidase: surE.
- Deoxyuridine <=> Uracil. Deoxyuridine + Orthophosphate <=> Uracil + 2-Deoxy-D-ribose 1-phosphate (R02484, EC 2.4.2.1). Catalysed by purine-nucleoside phosphorylase: punA.
- beta-D-Fructose 6-phosphate <=> alpha-D-Glucose 6-phosphate. alpha-D-Glucose 6-phosphate <=> beta-D-Fructose 6-phosphate (R02740, EC 5.3.1.9). Catalysed by glucose-6-phosphate isomerase: pgi.
- 2-Deoxy-D-ribose 5-phosphate <=> Deoxyribose. 2-Deoxy-D-ribose 5-phosphate + ADP <=> Deoxyribose + ATP (R02750, EC 2.7.1.15). Catalysed by ribokinase: rbsK.
- (3R)-3-Hydroxyacyl-[acyl-carrier protein] <=> trans-2,3-Dehydroacyl-[acyl-carrier protein]. (3R)-3-Hydroxyacyl-[acyl-carrier protein] <=> trans-2,3-Dehydroacyl-[acyl-carrier protein] + H2O (R10208, EC 4.2.1.59). Catalysed by UDP-3-O-[3-hydroxymyristoyl] N-acetylglucosamine deacetylase / 3-hydroxyacyl-[acyl-carrier-protein] dehydratase: lpxC_fabZ.
- UDP-N-acetylmuramoyl-L-alanine <=> UDP-N-acetylmuramoyl-L-alanyl-D-glutamate. ATP + UDP-N-acetylmuramoyl-L-alanine + D-Glutamate <=> ADP + Orthophosphate + UDP-N-acetylmuramoyl-L-alanyl-D-glutamate (R02783, EC 6.3.2.9). Catalysed by UDP-N-acetylmuramoylalanine--D-glutamate ligase: murD (ING2E5B_0226).
- UDP-N-acetylmuramoyl-L-alanyl-gamma-D-glutamyl-L-lysine <=> UDPMurNAc(oyl-L-Ala-D-gamma-Glu-L-Lys-D-Ala-D-Ala). ATP + UDP-N-acetylmuramoyl-L-alanyl-gamma-D-glutamyl-L-lysine + D-Alanyl-D-alanine <=> ADP + Orthophosphate + UDPMurNAc(oyl-L-Ala-D-gamma-Glu-L-Lys-D-Ala-D-Ala) (R04573, EC 6.3.2.10). Catalysed by Alr-MurF fusion protein: ING2E5B_0297; UDP-N-acetylmuramoyl-tripeptide--D-alanyl-D-alanine ligase: murF.
- UDPMurNAc(oyl-L-Ala-D-gamma-Glu-L-Lys-D-Ala-D-Ala) <=> MurAc(oyl-L-Ala-D-gamma-Glu-L-Lys-D-Ala-D-Ala)-diphospho-undecaprenol. UDPMurNAc(oyl-L-Ala-D-gamma-Glu-L-Lys-D-Ala-D-Ala) + di-trans,poly-cis-Undecaprenyl phosphate <=> UMP + MurAc(oyl-L-Ala-D-gamma-Glu-L-Lys-D-Ala-D-Ala)-diphospho-undecaprenol (R05629, EC 2.7.8.13). Catalysed by phospho-N-acetylmuramoyl-pentapeptide-transferase: mraY.
- MurAc(oyl-L-Ala-D-gamma-Glu-L-Lys-D-Ala-D-Ala)-diphospho-undecaprenol <=> Undecaprenyl-diphospho-N-acetylmuramoyl-(N-acetylglucosamine)-L-alanyl-gamma-D-glutamyl-L-lysyl-D-alanyl-D-alanine. MurAc(oyl-L-Ala-D-gamma-Glu-L-Lys-D-Ala-D-Ala)-diphospho-undecaprenol + UDP-N-acetyl-alpha-D-glucosamine <=> Undecaprenyl-diphospho-N-acetylmuramoyl-(N-acetylglucosamine)-L-alanyl-gamma-D-glutamyl-L-lysyl-D-alanyl-D-alanine + UDP (R05662, EC 2.4.1.227). Catalysed by UDP-N-acetylglucosamine--N-acetylmuramyl-(pentapeptide) pyrophosphoryl-undecaprenol N-acetylglucosamine transferase: murG.
- XTP <=> Xanthosine 5'-phosphate. XTP + H2O <=> Xanthosine 5'-phosphate + Diphosphate (R02720, EC 3.6.1.66). Catalysed by XTP/dITP diphosphohydrolase: ING2E5B_2130.
- Pantetheine <=> Pantetheine 4'-phosphate. ATP + Pantetheine <=> ADP + Pantetheine 4'-phosphate (R02971, EC 2.7.1.33). Catalysed by type I pantothenate kinase: coaA.
- UDP-N-acetylmuramoyl-L-alanine <=> UDP-N-acetylmuramate. ATP + UDP-N-acetylmuramate + L-Alanine <=> ADP + Orthophosphate + UDP-N-acetylmuramoyl-L-alanine (R03193, EC 6.3.2.8). Catalysed by UDP-N-acetylmuramate--alanine ligase: murC (ING2E5B_0229).
- 2-Carboxy-2,5-dihydro-5-oxofuran-2-acetate <=> 2-Oxo-2,3-dihydrofuran-5-acetate. 2-Carboxy-2,5-dihydro-5-oxofuran-2-acetate <=> 2-Oxo-2,3-dihydrofuran-5-acetate + CO2 (R03470, EC 4.1.1.44). Catalysed by 4-carboxymuconolactone decarboxylase: ING2E5B_1973.
- 3'-AMP <=> Adenosine. 3'-AMP + H2O <=> Adenosine + Orthophosphate (R01562, EC 3.1.3.6). Catalysed by 5'/3'-nucleotidase: surE.
- 3'-UMP <=> Uridine. 3'-UMP + H2O <=> Uridine + Orthophosphate (R01877, EC 3.1.3.6). Catalysed by 5'/3'-nucleotidase: surE.
- Carbamate <=> Carbamoyl phosphate. ATP + Carbamate <=> ADP + Carbamoyl phosphate (R01395, EC 6.3.5.5). Catalysed by carbamoyl-phosphate synthase small subunit: CPA1.
- D-Allose 6-phosphate <=> D-Allulose 6-phosphate (R09030, EC 5.3.1.6). Catalysed by ribose 5-phosphate isomerase B: ING2E5B_1370.
- Glutaminyl-tRNA <=> L-Glutamine. ATP + L-Glutamine + tRNA(Gln) <=> AMP + Diphosphate + Glutaminyl-tRNA (R03652, EC 6.1.1.18). Catalysed by glutaminyl-tRNA synthetase: glnS (ING2E5B_0884).
- Phylloquinone <=> Phylloquinol. Phylloquinone + NADH + H+ <=> Phylloquinol + NAD+ (R03816, EC 1.6.5.2). Catalysed by NAD(P)H dehydrogenase (quinone): qorB.
- 3'-CMP <=> Cytidine. 3'-CMP + H2O <=> Cytidine + Orthophosphate (R02370, EC 3.1.3.6). Catalysed by 5'/3'-nucleotidase: surE.
- Globoside <=> alpha-D-Galactosyl-(1->4)-beta-D-galactosyl-(1->4)-beta-D-glucosyl-(1<->1)-ceramide. alpha-D-Galactosyl-(1->4)-beta-D-galactosyl-(1->4)-beta-D-glucosyl-(1<->1)-ceramide + N-Acetyl-D-galactosamine <=> Globoside + H2O (R04184, EC 3.2.1.52). Catalysed by hexosaminidase: ING2E5B_0019.
- N-Acetyl-D-galactosaminyl-(N-acetylneuraminyl)-D-galactosyl-D-glucosylceramide <=> GM3. N-Acetyl-D-galactosaminyl-(N-acetylneuraminyl)-D-galactosyl-D-glucosylceramide + H2O <=> GM3 + N-Acetyl-D-galactosamine (R04586, EC 3.2.1.52). Catalysed by hexosaminidase: ING2E5B_0019.
- GM3 <=> Lactosylceramide. Lactosylceramide + N-Acetylneuraminate <=> GM3 + H2O (R03491, EC 3.2.1.18). Catalysed by sialidase-1: nanH.
- L-Selenocystathionine <=> Selenohomocysteine. L-Selenocystathionine + H2O <=> Selenohomocysteine + Ammonia + Pyruvate (R04941, EC 4.4.1.13). Catalysed by cysteine-S-conjugate beta-lyase: patB.
- Selenohomocysteine <=> L-Selenomethionine. Selenohomocysteine + 5-Methyltetrahydropteroyltri-L-glutamate <=> L-Selenomethionine + Tetrahydropteroyltri-L-glutamate (R09365, EC 2.1.1.13). Catalysed by 5-methyltetrahydrofolate--homocysteine methyltransferase: metH.
- L-Selenomethionine <=> Selenomethionyl-tRNA(Met). ATP + L-Selenomethionine + tRNA(Met) <=> AMP + Diphosphate + Selenomethionyl-tRNA(Met) (R04773, EC 6.1.1.10). Catalysed by methionyl-tRNA synthetase: metG (ING2E5B_0344).
- GA2 <=> Lactosylceramide. GA2 + H2O <=> Lactosylceramide + N-Acetyl-D-galactosamine (R03492, EC 3.2.1.52). Catalysed by hexosaminidase: ING2E5B_0019.
- Guanosine 3'-phosphate <=> Guanosine. Guanosine 3'-phosphate + H2O <=> Guanosine + Orthophosphate (R02148, EC 3.1.3.6). Catalysed by 5'/3'-nucleotidase: surE.
- Sorbitol 6-phosphate <=> Sorbose 1-phosphate. Sorbitol 6-phosphate + NADP+ <=> Sorbose 1-phosphate + NADPH + H+ (R03234, EC 1.1.1.-). Catalysed by L-sorbose 1-phosphate reductase: yggP (ING2E5B_1583).
- 1D-chiro-Inositol <=> 1-Keto-D-chiro-inositol. 1D-chiro-Inositol + NAD+ <=> 1-Keto-D-chiro-inositol + NADH + H+ (R09951, EC 1.1.1.369). Catalysed by myo-inositol 2-dehydrogenase / D-chiro-inositol 1-dehydrogenase: ING2E5B_1431, ING2E5B_1441.
- (S)-2-Aminobutanoate <=> 2-Oxobutanoate. (S)-2-Aminobutanoate + 2-Oxoglutarate <=> 2-Oxobutanoate + L-Glutamate (R10991, EC 2.6.1.42). Catalysed by branched-chain amino acid aminotransferase: ilvE.
- Acyl-[acyl-carrier protein] + Malonyl-[acyl-carrier protein] <=> 3-Oxoacyl-[acyl-carrier protein] + CO2 + Acyl-carrier protein (R02768, EC 2.3.1.179). Catalysed by 3-oxoacyl-[acyl-carrier-protein] synthase II: fabF.

Other genes on the map:
- ING2E5B_0842: hypothetical protein [K02109]
- atpA1 (ING2E5B_0840): F-type H+/Na+-transporting ATPase subunit alpha [K02111; EC 7.1.2.2, 7.2.2.1]
- atpD (ING2E5B_0847): F-type H+/Na+-transporting ATPase subunit beta [K02112; EC 7.1.2.2, 7.2.2.1]
- atpG (ING2E5B_0839): F-type H+-transporting ATPase subunit gamma [K02115]
- atpA3 (ING2E5B_1621): V/A-type H+/Na+-transporting ATPase subunit A [K02117; EC 7.1.2.2, 7.2.2.1]
- atpB (ING2E5B_1622): V/A-type H+/Na+-transporting ATPase subunit B [K02118]
- ING2E5B_1623: hypothetical protein [K02120]
- ING2E5B_1619: ATP synthase subunit E [K02121]
- ING2E5B_0223: cell division protein FtsI (penicillin-binding protein 3) [K03587; EC 3.4.16.4]
- ndh (ING2E5B_0711): NADH:quinone reductase (non-electrogenic) [K03885; EC 1.6.5.9]
- ING2E5B_0320: penicillin-binding protein 1A [K05366; EC 2.4.99.28, 3.4.16.4]
- ING2E5B_1323: penicillin-binding protein 2 [K05515; EC 3.4.16.4]
- ING2E5B_1197: serine-type D-Ala-D-Ala carboxypeptidase/endopeptidase (penicillin-binding protein 4) [K07259; EC 3.4.16.4, 3.4.21.-]

The pathway described above: Metabolic pathways - Fermentimonas caenicola
KEGG pathway pbt01100

Modules complete in this genome:
- Lysine biosynthesis, DAP dehydrogenase pathway, aspartate => lysine (M00526)
- Lysine biosynthesis, DAP aminotransferase pathway, aspartate => lysine (M00527)
- Valine/isoleucine biosynthesis, pyruvate => valine / 2-oxobutanoate => isoleucine (M00019)
- Cysteine biosynthesis, serine => cysteine (M00021)
- Tryptophan biosynthesis, chorismate => tryptophan (M00023)
- Histidine biosynthesis, PRPP => histidine (M00026)
- Adenine ribonucleotide biosynthesis, IMP => ADP,ATP (M00049)
- Guanine ribonucleotide biosynthesis, IMP => GDP,GTP (M00050)
- Pyrimidine ribonucleotide biosynthesis, UMP => UDP/UTP,CDP/CTP (M00052)
- beta-Oxidation, acyl-CoA synthesis (M00086)
- CMP-KDO biosynthesis, ribulose-5P => CMP-KDO (M00063)
- C1-unit interconversion, prokaryotes (M00140)
- Citrate cycle, first carbon oxidation, oxaloacetate => 2-oxoglutarate (M00010)
- Citrate cycle, second carbon oxidation, 2-oxoglutarate => oxaloacetate (M00011)
- Glycolysis, core module involving three-carbon compounds (M00002)
- PRPP biosynthesis, ribose-5P => PRPP (M00005)
- Pentose phosphate pathway, oxidative phase, glucose-6P => ribulose-5P (M00006)
- Glycolysis (Embden-Meyerhof pathway), glucose => pyruvate (M00001)
- NAD biosynthesis, aspartate => quinolinate => NAD (M00115)
- Proline biosynthesis, glutamate => proline (M00015)
- Coenzyme A biosynthesis, pantothenate => CoA (M00120)
- Isoleucine biosynthesis, pyruvate => 2-oxobutanoate (M00535)
- F-type ATPase, prokaryotes and chloroplasts (M00157)
- Phosphate acetyltransferase-acetate kinase pathway, acetyl-CoA => acetate (M00579)
- Leucine biosynthesis, 2-oxoisovalerate => 2-oxoisocaproate (M00432)
- Fatty acid biosynthesis, elongation (M00083)
- Pyruvate oxidation, pyruvate => acetyl-CoA (M00307)
- CAM (Crassulacean acid metabolism), light (M00169)
- dTDP-L-Rha biosynthesis, Glc-1P => dTDP-L-Rha (M00793)
- Lipoic acid biosynthesis, plants and bacteria, octanoyl-ACP => dihydrolipoyl-E2/H (M00881)
- Proline metabolism (M00972)
- UDP-GalNAcA biosynthesis, UDP-GlcNAc => UDP-GalNAcA (M01036)
- PreQ1 biosynthesis, GTP => 7-Aminomethyl-7-deazaguanine (M00988)
- GDP-Man biosynthesis, Fru-6P => GDP-Man (M01000)

Related pathways:
- Glycolysis / Gluconeogenesis; Citrate cycle (TCA cycle); Pentose phosphate pathway; Pentose and glucuronate interconversions; Fructose and mannose metabolism; Galactose metabolism; Ascorbate and aldarate metabolism; Fatty acid biosynthesis; Ubiquinone and other terpenoid-quinone biosynthesis; Oxidative phosphorylation; Arginine biosynthesis; Purine metabolism; Pyrimidine metabolism; Alanine, aspartate and glutamate metabolism; Glycine, serine and threonine metabolism; Monobactam biosynthesis; Cysteine and methionine metabolism; Valine, leucine and isoleucine degradation; Valine, leucine and isoleucine biosynthesis; Lysine biosynthesis; Lysine degradation; Arginine and proline metabolism; Carbapenem biosynthesis; Histidine metabolism; Tyrosine metabolism; Phenylalanine metabolism; Chlorocyclohexane and chlorobenzene degradation; Benzoate degradation; Tryptophan metabolism; Phenylalanine, tyrosine and tryptophan biosynthesis; Novobiocin biosynthesis; beta-Alanine metabolism; Taurine and hypotaurine metabolism; Selenocompound metabolism; Cyanoamino acid metabolism; D-Amino acid metabolism; Glutathione metabolism; Starch and sucrose metabolism; Other glycan degradation; Amino sugar and nucleotide sugar metabolism; Streptomycin biosynthesis; Polyketide sugar unit biosynthesis; Acarbose and validamycin biosynthesis; Lipopolysaccharide biosynthesis; O-Antigen nucleotide sugar biosynthesis; Exopolysaccharide biosynthesis; Peptidoglycan biosynthesis; Teichoic acid biosynthesis; Glycerolipid metabolism; Inositol phosphate metabolism; Glycerophospholipid metabolism; Sphingolipid metabolism; Pyruvate metabolism; Xylene degradation; Glyoxylate and dicarboxylate metabolism; Propanoate metabolism; Butanoate metabolism; C5-Branched dibasic acid metabolism; One carbon pool by folate; Methane metabolism; Carbon fixation by Calvin cycle; Other carbon fixation pathways; Thiamine metabolism; Riboflavin metabolism; Vitamin B6 metabolism; Nicotinate and nicotinamide metabolism; Pantothenate and CoA biosynthesis; Biotin metabolism; Lipoic acid metabolism; Folate biosynthesis; Porphyrin metabolism; Terpenoid backbone biosynthesis; Nitrogen metabolism; Sulfur metabolism; Degradation of flavonoids; Biosynthesis of various plant secondary metabolites
